phenylethylamine degradation I in an organism or community that the file does not name
Subsystem of GCA_000018045.1 (dienerlab/2026_strain_course), a genome-scale metabolic model of an organism or community that the file does not name. It holds 19 reactions and 10 genes.

- H2O + O2 + Tryptamine -> H2O2 + NH3 + Indoleacetaldehyde in the cytosol. Tryptamine:oxygen oxidoreductase(deaminating)(flavin-containing) (EC 1.4.3.4), encoded by CP000822_1_417 or CP000822_1_627.
- H2O + O2 + Tyramine -> H2O2 + NH3 + 4-Hydroxyphenylacetaldehyde in the cytosol. Tyramine:oxygen oxidoreductase(deaminating)(flavin-containing) (EC 1.4.3.4), encoded by CP000822_1_417 or CP000822_1_627.
- H2O + O2 + Aminoacetone -> H2O2 + NH3 + 2-Oxopropanal in the cytosol. Aminoacetone:oxygen oxidoreductase(deaminating)(flavin-containing) (EC 1.4.3.4), encoded by CP000822_1_417 or CP000822_1_627.
- H2O + O2 + Arterenol -> H2O2 + NH3 + 3,4-Dihydroxymandelaldehyde in the cytosol. 4-[(1R)-2-Amino-1-hydroxyethyl]-1,2-benzenediol:oxygen oxidoreductase(deaminating)(flavin-containing) (EC 1.4.3.4), encoded by CP000822_1_417 or CP000822_1_627.
- H2O + O2 + Phenethylamine -> H2O2 + NH3 + alpha-Tolualdehyde in the cytosol. Phenethylamine:oxygen oxidoreductase (deaminating) (EC 1.4.3.4), encoded by CP000822_1_417 or CP000822_1_627.
- H2O + NAD + alpha-Tolualdehyde <-> H+ + NADH + PACT in the cytosol. Phenylacetaldehyde:NAD+ oxidoreductase (EC 1.2.1.39), encoded by CP000822_1_1206 or CP000822_1_1231 or CP000822_1_1289 or CP000822_1_2136 or CP000822_1_3325 or CP000822_1_3338 or CP000822_1_3857 or CP000822_1_4186.
- H2O + O2 + Serotonin -> H2O2 + NH3 + 5-Hydroxyindoleacetaldehyde in the cytosol. 5-Hydroxytryptamine:oxygen oxidoreductase(deaminating)(flavin-containing) (EC 1.4.3.4), encoded by CP000822_1_417 or CP000822_1_627.
- H2O + O2 + L-Adrenaline -> H2O2 + 3,4-Dihydroxymandelaldehyde + Methanamine in the cytosol. 4-[(1R)-1-Hydroxy-2-(methylamino)ethyl]-1,2-benzenediol:oxygen oxidoreductase(deaminating)(flavin-containing) (EC 1.4.3.4), encoded by CP000822_1_417 or CP000822_1_627.
- H2O + O2 + N-Acetylputrescine -> H2O2 + NH3 + N4-Acetylaminobutanal in the cytosol. N-Acetylputrescine:oxygen oxidoreductase(deaminating)(flavin-containing) (EC 1.4.3.4), encoded by CP000822_1_417 or CP000822_1_627.
- H2O + O2 + Dopamine -> H2O2 + NH3 + Protocatechuatealdehyde in the cytosol. 4-(2-Aminoethyl)-1,2-benzenediol:oxygen oxidoreductase(deaminating)(flavin-containing) (EC 1.4.3.4), encoded by CP000822_1_417 or CP000822_1_627.
- H2O + O2 + 3-Methylhistamine -> H2O2 + NH3 + Methylimidazoleacetaldehyde in the cytosol. N-Methylhistamine:oxygen oxidoreductase (deaminating) (copper-containing) (EC 1.4.3.4), encoded by CP000822_1_417 or CP000822_1_627.
- H2O + O2 + 3-Methoxytyramine -> H2O2 + NH3 + 3-Methoxy-4-hydroxyphenylacetaldehyde in the cytosol. 3-Methoxytyramine:oxygen oxidoreductase (deaminating) (copper-containing) (EC 1.4.3.4), encoded by CP000822_1_417 or CP000822_1_627.
- H2O + O2 + L-Normetanephrine -> H2O2 + NH3 + 3-Methoxy-4-hydroxyphenylglycolaldehyde in the cytosol. L-Normetanephrine:oxygen oxidoreductase (deaminating) (copper-containing) (EC 1.4.3.4), encoded by CP000822_1_417 or CP000822_1_627.
- H2O + O2 + L-Metanephrine -> H2O2 + Methanamine + 3-Methoxy-4-hydroxyphenylglycolaldehyde in the cytosol. L-Metanephrine:oxygen oxidoreductase (deaminating) (flavin-containing) (EC 1.4.3.4), encoded by CP000822_1_417 or CP000822_1_627.
- O2 + 3-Hydroxykynurenamine -> H2O2 + NH3 + Quinoline-4,8-diol in the cytosol. 3-Hydroxykynurenamine:oxygen oxidoreductase(deaminating)(flavin-containing) (EC 1.4.3.4), encoded by CP000822_1_417 or CP000822_1_627.
- O2 + 5-Hydroxykynurenamine -> H2O2 + NH3 + Quinoline-4,6-diol in the cytosol. 5-Hydroxykynurenamine:oxygen oxidoreductase(deaminating)(flavin-containing) (EC 1.4.3.4), encoded by CP000822_1_417 or CP000822_1_627.
- H2O + O2 + Didemethylcitalopram -> H2O2 + NH3 + Citalopram aldehyde in the cytosol. didemethylcitalopram:oxygen oxidoreductase(deaminating)(flavin-containing) (EC 1.4.3.4), encoded by CP000822_1_417 or CP000822_1_627.
- H2O + O2 + Citalopram -> H2O2 + Citalopram aldehyde + (CH3)2NH in the cytosol. Citalopram:oxygen oxidoreductase(deaminating)(flavin-containing) (EC 1.4.3.4), encoded by CP000822_1_417 or CP000822_1_627.
- H2O + O2 + Demethylcitalopram -> H2O2 + Methanamine + Citalopram aldehyde in the cytosol. Demethylcitalopram:oxygen oxidoreductase(deaminating)(flavin-containing) (EC 1.4.3.4), encoded by CP000822_1_417 or CP000822_1_627.

Genes: CP000822_1_417, CP000822_1_627, CP000822_1_1206, CP000822_1_1231, CP000822_1_1289, CP000822_1_2136, CP000822_1_3325, CP000822_1_3338, CP000822_1_3857, CP000822_1_4186